One carbon pool by folate in an organism or community that the file does not name
Subsystem of agita_genomic (mishakula-group/Dechloromonas_agitata_GSM), a genome-scale metabolic model of an organism or community that the file does not name. It holds 4 reactions and 3 genes.
The model file names no subsystems; reactions are grouped by the subsystem or pathway that their identifiers have in BiGG, VMH, KEGG or MetaCyc, so a group may be only a fragment of its pathway.

- 5-Formyltetrahydrofolate0 [agitata_c] + ATP0 [agitata_c] + 0.01 agitata_FTCL_agitata_c upper bound [fraction_reaction] => ADP0 [agitata_c] + 5-10-Methenyltetrahydrofolate0 [agitata_c] + Phosphate0 [agitata_c]. 5-Formyltetrahydrofolate cyclo-ligase (ADP-forming) (EC 6.3.3.2), no gene assigned.
- 10-Formyltetrahydrofolate0 [agitata_c] + GAR0 [agitata_c] + 0.01 agitata_FPGFTh_agitata_c upper bound [fraction_reaction] <=> N-Formyl-GAR0 [agitata_c] + H+0 [agitata_c] + Tetrahydrofolate0 [agitata_c] + 0.01 agitata_FPGFTh_agitata_c lower bound [fraction_reaction]. 10-Formyltetrahydrofolate:5'-phosphoribosylglycinamide formyltransferase (EC 2.1.2.2), encoded by agitata_NZ_KI912532_1_3514565_3513996.
- NAD0 + Tetrahydrofolate0 => Dihydrofolate0 + H+0 + NADH0 in the agitata_c. 5,6,7,8-tetrahydrofolate:NAD+ oxidoreductase (EC 1.5.1.3, 1.5.1.4), encoded by agitata_NZ_KI912532_1_1502968_1502504. Closed in the default model.
- S-Aminomethyldihydrolipoylprotein0 [agitata_c] + Tetrahydrofolate0 [agitata_c] + 0.01 agitata_GCCb_agitata_c upper bound [fraction_reaction] => Dihydrolipolprotein0 [agitata_c] + 5-10-Methylenetetrahydrofolate0 [agitata_c] + NH30 [agitata_c]. S-aminomethyldihydrolipoylprotein:(6S)-tetrahydrofolate aminomethyltransferase (ammonia-forming) (EC 2.1.2.10), encoded by agitata_NZ_KI912532_1_2405284_2404199.